One subsystem of ZS_bin_24_pep (JianfengLiu1/Biohydrogen_GEMs_iMeta), a genome-scale metabolic model of an organism or community that the file does not name: 4 reactions.
The model file names no subsystems; reactions are grouped by the subsystem or pathway that their identifiers have in BiGG, VMH, KEGG or MetaCyc, so a group may be only a fragment of its pathway.

1. Nitrite Reductase (Ubiquinole-8, periplasm)
   2 H+ [periplasm] + Nitrite [periplasm] + 3 Ubiquinol-8 [cytosol] -> 2 H2O [periplasm] + Ammonium [periplasm] + 3 Ubiquinone-8 [cytosol]

2. Carbamate kinase, EC 2.7.2.2
   ATP + CO2 + Ammonium <-> Carbamoyl phosphate + ADP + 2 H+  (cytosol)

3. Glycine cleavage system, cytosol, EC 1.4.4.2, 1.8.1.4, 2.1.2.10
   Glycine + Nicotinamide adenine dinucleotide + 5,6,7,8-Tetrahydrofolate -> CO2 + 5,10-Methylenetetrahydrofolate + Nicotinamide adenine dinucleotide - reduced + Ammonium  (cytosol)

4. Nitrite Reductase (Menaquinole-8, periplasm)
   2 H+ [periplasm] + 3 Menaquinol 8 [cytosol] + Nitrite [periplasm] -> 2 H2O [periplasm] + 3 Menaquinone 8 [cytosol] + Ammonium [periplasm]

Subsystem: Nitrogen metabolism